1929999.0 (lanl/friendlyNets): genome-scale metabolic model of Bacteroides sp. Phil13
File 1929999.0.xml in the GitHub repository lanl/friendlyNets.

The model has 1120 reactions, 1089 metabolites and 780 genes. Metabolites by compartment: cytosol 1026, extracellular space 63.
The model file names no subsystems; reactions are grouped by the subsystem or pathway that their identifiers have in BiGG, VMH, KEGG or MetaCyc, so a group may be only a fragment of its pathway.

Subsystems (reactions, genes):
- Reactions with no subsystem: 252, 232
- Transport: 76, 74
- Exchange and demand reactions: 66, 0
- Purine metabolism: 65, 50
- Pyrimidine metabolism: 59, 36
- Porphyrin and chlorophyll metabolism: 37, 22
- Fatty acid biosynthesis: 36, 26
- Arginine and proline metabolism: 21, 17
- Glycine, serine and threonine metabolism: 21, 23
- Alanine, aspartate and glutamate metabolism: 19, 34
- Phenylalanine, tyrosine and tryptophan biosynthesis: 18, 16
- Lipopolysaccharide biosynthesis: 18, 15
- Amino sugar and nucleotide sugar metabolism: 17, 20
- Histidine metabolism: 16, 14
- Cysteine and methionine metabolism: 15, 20
- Nicotinate and nicotinamide metabolism: 15, 17
- Folate biosynthesis: 14, 14
- Lysine biosynthesis: 14, 9
- Glycolysis / Gluconeogenesis: 13, 19
- Pantothenate and CoA biosynthesis: 13, 7
- Terpenoid backbone biosynthesis: 13, 8
- Pentose phosphate pathway: 13, 13
- Valine, leucine and isoleucine biosynthesis: 12, 10
- Ubiquinone and other terpenoid-quinone biosynthesis: 12, 10
- Fructose and mannose metabolism: 11, 10
- Starch and sucrose metabolism: 11, 22
- Pentose and glucuronate interconversions: 11, 11
- Vitamin B6 metabolism: 10, 7
- Citrate cycle (TCA cycle): 10, 15
- Thiamine metabolism: 10, 8
- One carbon pool by folate: 10, 8
- Riboflavin metabolism: 9, 5
- biotin biosynthesis I: 9, 12
- Fatty Acid Degradation: 8, 1
- Propanoate metabolism: 8, 12
- Galactose metabolism: 8, 13
- Peptidoglycan biosynthesis: 7, 6
- Biotin metabolism: 7, 5
- Streptomycin biosynthesis: 6, 16
- Valine, leucine and isoleucine degradation: 6, 7
- Pyruvate metabolism: 6, 8
- Glycerophospholipid metabolism: 5, 5
- superpathway of chorismate metabolism: 4, 3
- Methane metabolism: 4, 5
- Phosphonate and phosphinate metabolism: 4, 4
- Nitrogen metabolism: 4, 3
- Glyoxylate and dicarboxylate metabolism: 4, 3
- Phenylalanine metabolism: 3, 8
- Carbon fixation in photosynthetic organisms: 3, 3
- D-Glutamine and D-glutamate metabolism: 3, 3
- beta-Alanine metabolism: 3, 3
- ubiquinol-8 biosynthesis (eukaryotic): 3, 0
- superpathway of branched chain amino acid biosynthesis: 3, 0
- glycine biosynthesis II: 3, 0
- Taurine and hypotaurine metabolism: 2, 2
- Inositol phosphate metabolism: 2, 1
- Aminobenzoate degradation: 2, 5
- Lipoic acid metabolism: 2, 1
- Lysine degradation: 2, 1
- Butanoate metabolism: 2, 7
- Glutathione metabolism: 2, 4
- D-Alanine metabolism: 2, 2
- aerobic respiration I (cytochrome c): 2, 5
- Sulfur metabolism: 2, 5
- long-chain fatty acid activation: 2, 6
- Glycerolipid metabolism: 2, 3
- Tryptophan metabolism: 2, 2
- thiazole biosynthesis II (aerobic bacteria): 2, 2
- Lipid A-core biosynthesis (E. coli K-12): 2, 0
- L-histidine degradation II: 2, 0
- Biosynthesis of siderophore group nonribosomal peptides: 1, 1
- superpathway of (Kdo)2-lipid A biosynthesis: 1, 1
- (aminomethyl)phosphonate degradation: 1, 1
- D-arabinose degradation II: 1, 1
- 2-deoxy-D-glucose 6-phosphate degradation: 1, 1
- spermine and spermidine degradation I: 1, 1
- poly(ribitol phosphate) wall teichoic acid biosynthesis I (B. subtilis): 1, 1
- L-lysine biosynthesis I: 1, 1
- superoxide radicals degradation: 1, 1
- rubber biosynthesis: 1, 1
- heterolactic fermentation: 1, 1
- ATP biosynthesis: 1, 9
- Tyrosine metabolism: 1, 1
- superpathway of methylglyoxal degradation: 1, 1
- vancomycin resistance I: 1, 1
- acetoin degradation: 1, 1
- enterobacterial common antigen biosynthesis: 1, 1
- phenylmercury acetate degradation: 1, 1
- Benzoate degradation: 1, 1
- pyruvate to cytochrome bo oxidase electron transfer: 1, 1
- Styrene degradation: 1, 2
- superpathway of histidine, purine, and pyrimidine biosynthesis: 1, 1
- 9-decynoate biosynthesis: 1, 2
- muropeptide degradation: 1, 1
- sedoheptulose bisphosphate bypass: 1, 2
- superpathway of purine nucleotides de novo biosynthesis II: 1, 1
- pentose phosphate pathway (oxidative branch) I: 1, 1
- Sphingolipid metabolism: 1, 1
- thiamine diphosphate biosynthesis I (E. coli): 1, 1
- biotin biosynthesis II: 1, 1
- thiazole biosynthesis I (facultative anaerobic bacteria): 1, 1
- pyruvate fermentation to acetate and lactate I: 1, 1
- methylerythritol phosphate pathway I: 1, 1
- UDP-N-acetyl-beta-L-fucosamine biosynthesis: 1, 1
- superpathway of fucose and rhamnose degradation: 1, 1
- lipoate biosynthesis and incorporation III (Bacillus): 1, 1
- glycogen degradation I: 1, 1
- L-lysine degradation VII: 1, 0
- pyridoxal 5'-phosphate biosynthesis II: 1, 0
- L-histidine degradation V: 1, 0

Biomass reaction biomass: 0.00280616 Heme + 0.00280616 Siroheme + 0.0311453 Phosphatidylglycerol dioctadecanoyl + 0.0250106 core oligosaccharide lipid A + 0.00280616 Ca2+ + 0.0311453 Stearoylcardiolipin (B. subtilis) + 0.00280616 Calomide + 0.00280616 Tetrahydrofolate + 0.00280616 Ubiquinone-8 + 0.00280616 Fe2+ + 0.0250106 Peptidoglycan polymer (n subunits) + 0.00280616 Menaquinone 8 + 0.00280616 Riboflavin + 0.00280616 NAD + 40.1102 ATP + 0.219088 L-Glutamate + 0.0908319 UTP + 0.00280616 FMN + 0.00280616 Spermidine + 0.00280616 CoA + 0.0311453 phosphatidylethanolamine dioctadecanoyl + 0.00280616 Sulfate + 0.427934 L-Alanine + DNA replication + 0.00280616 Mn2+ + 0.00280616 Zn2+ + 0.211073 L-Threonine + 0.00280616 10-Formyltetrahydrofolate + 0.00280616 Pyridoxal phosphate + 0.00280616 BIOT + 0.00280616 ACP + 0.246697 L-Arginine + 0.00280616 S-Adenosyl-L-methionine + 0.0157642 TTP + Protein biosynthesis + 0.135407 GTP + 0.375389 L-Leucine + 0.00280616 GSH + 0.00280616 Co2+ + 0.00280616 Cu2+ + 0.200831 L-Aspartate + 0.184355 L-Proline + 0.0841036 CTP + 0.00280616 2-Demethylmenaquinone 8 + 0.241799 L-Isoleucine + 0.219088 L-Glutamine + 0.00280616 NADP + 0.00280616 5-Methyltetrahydrofolate + 0.50987 Glycine + 0.154519 L-Phenylalanine + RNA transcription + 0.00280616 Putrescine + 0.0162769 dCTP + 0.200831 L-Asparagine + 0.127801 L-Methionine + 0.00280616 UDP-N-acetylglucosamine + 0.0157642 dATP + 0.00280616 Cl- + 0.352233 L-Valine + 0.0250106 Bactoprenyl diphosphate + 0.120677 L-Tyrosine + 0.0472019 L-Tryptophan + 0.0162769 dGTP + 0.00280616 fe3 + 0.0761465 L-Cysteine + 0.00280616 TPP + 0.0792636 L-Histidine + 35.5403 H2O + 0.00280616 FAD + 0.179456 L-Serine + 0.00280616 K+ + 0.285438 L-Lysine + 0.00280616 Mg => 0.00280616 apo-ACP + Biomass + 40 ADP + 40 H+ + 0.4846 PPi + 39.9972 Phosphate + 0.00280616 Dimethylbenzimidazole + 0.0250106 Peptidoglycan polymer (n-1 subunits) + 0.00280616 Cobinamide